Organism: Homo sapiens
Category: Metabolic

Description:
A triglyceride (TG, triacylglycerol, TAG, or triacylglyceride) is an ester derived from glycerol and three fatty acids. Triglycerides are the main constituents of body fat in humans and other animals, as well as vegetable fat. They are also present in the blood to enable the bidirectional transference of adipose fat and blood glucose from the liver, and are a major component of human skin oils. (Wikipedia) De novo biosynthesis of triglycerides is also known as the phosphatidic acid pathway, and it is mainly associated with the liver and adipose tissue. All membrane-localized enzymes are coloured dark green in the image. First, dihydroxyacetone phosphate (or glycerone phosphate) from glycolysis is used by the cytosolic enzyme glycerol-3-phosphate dehydrogenase [NAD(+)] to synthesize sn-glycerol 3-phosphate. Second, the mitochondrial outer membrane enzyme glycerol-3-phosphate acyltransferase esterifies an acyl-group to the sn-1 position of sn-glycerol 3-phosphate to form 1-acyl-sn-glycerol 3-phosphate (lysophosphatidic acid or LPA). The next three steps are localized to the endoplasmic reticulum membrane. The enzyme 1-acyl-sn-glycerol-3-phosphate acyltransferase converts LPA into phosphatidic acid (1,2-diacyl-sn-glycerol 3-phosphate) by esterifying an acyl-group to the sn-2 position of the glycerol backbone. Next, magnesium-dependent phosphatidate phosphatase catalyzes the conversion of phosphatidic acid into diacylglycerol. Last, the enzyme diacylglycerol O-acyltransferase synthesizes triacylglycerol from diacylglycerol and a fatty acyl-CoA.

Reactions and transport:
1. NADH + Dihydroxyacetone phosphate + Hydrogen Ion => NAD + Glycerol 3-phosphate; catalysed by Glycerol-3-phosphate dehydrogenase [NAD(+)], cytoplasmic (GPD1)
2. Octanoyl-CoA + Glycerol 3-phosphate => Coenzyme A + LPA(8:0/0:0); catalysed by Glycerol-3-phosphate acyltransferase 1, mitochondrial (GPAM)
3. LPA(8:0/0:0) + Anteisotridecanoyl-CoA => Coenzyme A + PA(8:0/a-13:0); catalysed by 1-acyl-sn-glycerol-3-phosphate acyltransferase alpha (AGPAT1)
4. Water + PA(8:0/a-13:0) => DG(8:0/a-13:0/0:0) + Phosphate; catalysed by Phosphatidate phosphatase LPIN1 (LPIN1)
5. DG(8:0/a-13:0/0:0) + Docosanoyl-CoA => Coenzyme A + TG(8:0/a-13:0/22:0); catalysed by Diacylglycerol O-acyltransferase 1 (DGAT1)

Linked pathways:
Glycolysis via Dihydroxyacetone phosphate

Proteins:
Glycerol-3-phosphate acyltransferase 1, mitochondrial (GPAM, Q9HCL2); Glycerol-3-phosphate dehydrogenase [NAD(+)], cytoplasmic (GPD1, P21695); 1-acyl-sn-glycerol-3-phosphate acyltransferase alpha (AGPAT1, Q99943); Diacylglycerol O-acyltransferase 1 (DGAT1, O75907); Phosphatidate phosphatase LPIN1 (LPIN1, Q14693)

Metabolites:
Anteisotridecanoyl-CoA; Coenzyme A; DG(8:0/a-13:0/0:0); Dihydroxyacetone phosphate; Docosanoyl-CoA; Glycerol 3-phosphate; Hydrogen Ion; LPA(8:0/0:0); NAD; NADH; Octanoyl-CoA; PA(8:0/a-13:0); Phosphate; TG(8:0/a-13:0/22:0); Water

References:
PMID 18238778, PMID 21873652, PMID 16214399, PMID 8944226, PMID 24549054, PMID 7772607, PMID 14702039, PMID 17974005

Pathway: De Novo Triacylglycerol Biosynthesis TG(8:0/a-13:0/22:0) (SMP0037383, PW038286)